# Metabolic pathways - Pseudopodoces humilis (Tibetan ground-tit) (part 10 of 14)
KEGG pathway phi01100
Organism: Pseudopodoces humilis (Tibetan ground-tit) (Eukaryotes > Animals > Birds > Passeriformes)
Genes are placed on KEGG's reference pathway by orthology. The organism may not use every step.

[Further reactions]
* L-Tryptophan <=> Indolepyruvate. L-Tryptophan + H2O + Oxygen <=> Indolepyruvate + Ammonia + Hydrogen peroxide (R00677, EC 1.4.3.2). Catalysed by L-amino-acid oxidase: IL4I1.
* 3,4-Dihydroxyphenylacetaldehyde <=> 3,4-Dihydroxyphenylacetate. 3,4-Dihydroxyphenylacetaldehyde + NAD+ + H2O <=> 3,4-Dihydroxyphenylacetate + NADH + H+ (R03300, EC 1.2.1.5). Catalysed by aldehyde dehydrogenase (NAD(P)+): 102103263, 102103447.
* 3,4-Dihydroxyphenylacetaldehyde <=> 3,4-Dihydroxyphenylacetate. 3,4-Dihydroxyphenylacetaldehyde + NADP+ + H2O <=> 3,4-Dihydroxyphenylacetate + NADPH + H+ (R03302, EC 1.2.1.5). Catalysed by aldehyde dehydrogenase (NAD(P)+): 102103263, 102103447.
* L-Formylkynurenine <=> Formylanthranilate. L-Formylkynurenine + H2O <=> Formylanthranilate + L-Alanine (R03936, EC 3.7.1.3). Catalysed by kynureninase: KYNU.
* Formylanthranilate <=> Anthranilate. Formylanthranilate + H2O <=> Formate + Anthranilate (R00988, EC 3.5.1.9). Catalysed by arylformamidase: AFMID.
* Anthranilate <=> L-Kynurenine. L-Kynurenine + H2O <=> Anthranilate + L-Alanine (R00987, EC 3.7.1.3). Catalysed by kynureninase: KYNU.
* L-Kynurenine <=> 4-(2-Aminophenyl)-2,4-dioxobutanoate. L-Kynurenine + 2-Oxoglutarate <=> 4-(2-Aminophenyl)-2,4-dioxobutanoate + L-Glutamate (R01956, EC 2.6.1.7). Catalysed by kynurenine---oxoglutarate transaminase / cysteine-S-conjugate beta-lyase / glutamine---phenylpyruvate transaminase: KYAT3, KYAT1; kynurenine/2-aminoadipate aminotransferase: AADAT.
* 3-Hydroxyanthranilate <=> Cinnavalininate. 2 3-Hydroxyanthranilate + 4 Oxygen <=> Cinnavalininate + 2 Superoxide + 2 Hydrogen peroxide + 2 H+ (R02670, EC 1.11.1.6). Catalysed by catalase: CAT.
* Nicotinate D-ribonucleotide <=> Nicotinate. Nicotinate D-ribonucleotide + Diphosphate + ADP + Orthophosphate <=> Nicotinate + 5-Phospho-alpha-D-ribose 1-diphosphate + ATP + H2O + H+ (R01724, EC 6.3.4.21). Catalysed by nicotinate phosphoribosyltransferase: NAPRT (102110748).
* 1-Methylnicotinamide <=> N1-Methyl-4-pyridone-5-carboxamide. 1-Methylnicotinamide + Oxygen + H2O <=> N1-Methyl-4-pyridone-5-carboxamide + Hydrogen peroxide + H+ (R04085, EC 1.2.3.1). Catalysed by aldehyde oxidase: AOX1.
* 1-Methylnicotinamide <=> N1-Methyl-2-pyridone-5-carboxamide. 1-Methylnicotinamide + Oxygen + H2O <=> N1-Methyl-2-pyridone-5-carboxamide + Hydrogen peroxide + H+ (R08408, EC 1.2.3.1). Catalysed by aldehyde oxidase: AOX1.
* Nicotinate D-ribonucleotide <=> Deamino-NAD+. Deamino-NAD+ + H2O <=> AMP + Nicotinate D-ribonucleotide (R03004, EC 3.6.1.22, 3.6.1.9). Catalysed by ectonucleotide pyrophosphatase/phosphodiesterase family member 1/3: ENPP1, ENPP3; NAD+ diphosphatase: NUDT12 (102101197), NUDT13 (102114328).
* Nicotinate D-ribonucleotide <=> Nicotinate D-ribonucleoside. Nicotinate D-ribonucleotide + H2O <=> Nicotinate D-ribonucleoside + Orthophosphate (R03346, EC 3.1.3.5). Catalysed by 5'-nucleotidase: NT5C, NT5C1B, NT5C2, NT5M, NT5DC4, LOC102112924, NT5C1A; 5'-nucleotidase: NT5E.
* Nicotinate D-ribonucleoside <=> Nicotinate. Nicotinate D-ribonucleoside + Orthophosphate <=> Nicotinate + alpha-D-Ribose 1-phosphate + H+ (R02295, EC 2.4.2.1). Catalysed by purine-nucleoside phosphorylase: PNP.
* Nicotinate D-ribonucleotide <=> Nicotinate D-ribonucleoside. Nicotinate D-ribonucleotide + ADP <=> Nicotinate D-ribonucleoside + ATP (R03347, EC 2.7.1.173). Catalysed by nicotinamide/nicotinate riboside kinase: NMRK2 (102103218), 102105241, NMRK1 (102105640).
* NAD+ <=> Nicotinamide. NAD+ + H2O <=> Nicotinamide + ADP-ribose (R00102, EC 3.2.2.6). Catalysed by ADP-ribosyl cyclase 1: CD38 (102100836); ADP-ribosyl cyclase 2: BST1 (102101014); NAD(+) hydrolase SARM1: SARM1 (102114185).
* NAD+ <=> NADP+. ATP + NAD+ <=> ADP + NADP+ (R00104, EC 2.7.1.23). Catalysed by NAD+ kinase: NADK (102112386), NADK2 (102114246).
* NAD+ <=> Nicotinamide. NAD+ + Histone N6-acetyl-L-lysine + H2O <=> Nicotinamide + Histone-L-lysine + O-Acetyl-ADP-ribose + H+ (R10633, EC 2.3.1.286). Catalysed by NAD-dependent protein deacetylase sirtuin 1: SIRT1 (102101980); NAD-dependent protein deacetylase sirtuin 2: SIRT2 (102100758); NAD-dependent protein deacetylase sirtuin 3: SIRT3 (102106576); NAD-dependent protein deacetylase/lipoamidase sirtuin 4: SIRT4 (102109781); NAD-dependent protein deacetylase sirtuin 5: SIRT5 (102100972); NAD-dependent protein deacetylase sirtuin 6: SIRT6 (102101925); NAD-dependent protein deacetylase sirtuin 7: SIRT7 (102099591).
* NAD+ <=> Nicotinamide. NAD+ + Protein N6-acetyl-L-lysine + H2O <=> Nicotinamide + Protein lysine + O-Acetyl-ADP-ribose + H+ (R10634, EC 2.3.1.286). Catalysed by NAD-dependent protein deacetylase sirtuin 1: SIRT1; NAD-dependent protein deacetylase sirtuin 2: SIRT2; NAD-dependent protein deacetylase sirtuin 3: SIRT3; NAD-dependent protein deacetylase/lipoamidase sirtuin 4: SIRT4; NAD-dependent protein deacetylase sirtuin 5: SIRT5; NAD-dependent protein deacetylase sirtuin 6: SIRT6; NAD-dependent protein deacetylase sirtuin 7: SIRT7.
* NAD+ <=> NADP+. NADPH + NAD+ + H+ <=> NADP+ + NADH + H+ (R13176, EC 7.1.1.1). Catalysed by proton-translocating NAD(P)+ transhydrogenase: NNT (102107643).
* dGDP <=> dGTP. dGTP + Pyruvate <=> dGDP + Phosphoenolpyruvate (R01858, EC 2.7.1.40). Catalysed by pyruvate kinase: PKM.
* dGDP <=> dGMP. ATP + dGMP <=> ADP + dGDP (R02090, EC 2.7.4.8). Catalysed by guanylate kinase: GUK1.
* dCDP <=> dCMP. ATP + dCMP <=> ADP + dCDP (R01665, EC 2.7.4.14). Catalysed by UMP-CMP kinase: CMPK1; UMP-CMP kinase 2, mitochondrial: CMPK2.
* Links Enzyme N6-(lipoyl)lysine + 4-Methyl-2-oxopentanoate and [Dihydrolipoyllysine-residue (2-methylpropanoyl)transferase] S-(3-methylbutanoyl)dihydrolipoyllysine. 4-Methyl-2-oxopentanoate + Enzyme N6-(lipoyl)lysine <=> [Dihydrolipoyllysine-residue (2-methylpropanoyl)transferase] S-(3-methylbutanoyl)dihydrolipoyllysine + CO2 (R01702, EC 1.2.4.4). Catalysed by 2-oxoisovalerate dehydrogenase E1 component subunit alpha: 102103341; 2-oxoisovalerate dehydrogenase E1 component subunit beta: BCKDHB.
* L-Arginine <=> N(omega)-Hydroxyarginine. L-Arginine + Oxygen + NADPH + H+ <=> N(omega)-Hydroxyarginine + NADP+ + H2O (R00558, EC 1.14.13.39). Catalysed by nitric-oxide synthase, brain: NOS1 (102106809); nitric-oxide synthase, inducible: NOS2 (102108817); nitric-oxide synthase, endothelial: NOS3 (102112141).
* N(omega)-Hydroxyarginine <=> Nitric oxide. NADPH + 2 N(omega)-Hydroxyarginine + 2 Oxygen + H+ <=> NADP+ + 2 Nitric oxide + 2 L-Citrulline + 2 H2O (R00111, EC 1.14.13.39). Catalysed by nitric-oxide synthase, brain: NOS1; nitric-oxide synthase, inducible: NOS2; nitric-oxide synthase, endothelial: NOS3.
* 4-Guanidinobutanoate <=> 4-Aminobutanoate. L-Arginine + 4-Aminobutanoate <=> L-Ornithine + 4-Guanidinobutanoate (R01989, EC 2.1.4.1). Catalysed by glycine amidinotransferase: GATM.
* 4-Aminobutanoate <=> Homocarnosine. ATP + L-Histidine + 4-Aminobutanoate <=> ADP + Orthophosphate + Homocarnosine (R01991, EC 6.3.2.11). Catalysed by carnosine synthase: CARNS1.
* 4-Aminobutanoate <=> Homocarnosine. Homocarnosine + H2O <=> 4-Aminobutanoate + L-Histidine (R01992, EC 3.4.13.18, 3.4.13.20). Catalysed by beta-Ala-His dipeptidase: CNDP1; cytosolic nonspecific dipeptidase: CNDP2.
* 4-Guanidinobutanoate <=> 4-Aminobutanoate. 4-Guanidinobutanoate + H2O <=> 4-Aminobutanoate + Urea (R01990, EC 3.5.3.7). Catalysed by taurocyamine/4-guanidinobutanoate/3-guanidinopropanoate hydrolase: AGMAT (102104168).
* D-Arginine <=> 5-Guanidino-2-oxopentanoate. D-Arginine + H2O + Oxygen <=> 5-Guanidino-2-oxopentanoate + Ammonia + Hydrogen peroxide (R02923, EC 1.4.3.3). Catalysed by D-amino-acid oxidase: DAO.
* L-Citrulline <=> L-Arginine. 2 L-Arginine + 4 Oxygen + 3 NADPH + 3 H+ <=> 2 Nitric oxide + 2 L-Citrulline + 3 NADP+ + 4 H2O (R00557, EC 1.14.13.39). Catalysed by nitric-oxide synthase, brain: NOS1; nitric-oxide synthase, inducible: NOS2; nitric-oxide synthase, endothelial: NOS3.
* Pyridoxal phosphate <=> Pyridoxamine phosphate. Pyridoxamine phosphate + H2O + Oxygen <=> Pyridoxal phosphate + Ammonia + Hydrogen peroxide (R00277, EC 1.4.3.5). Catalysed by pyridoxamine 5'-phosphate oxidase: PNPO.
* Pyridoxamine phosphate <=> Pyridoxamine. ATP + Pyridoxamine <=> ADP + Pyridoxamine phosphate (R02493, EC 2.7.1.35). Catalysed by pyridoxine kinase: PDXK.
* Pyridoxamine phosphate <=> Pyridoxamine. Pyridoxamine + Orthophosphate <=> Pyridoxamine phosphate + H2O (R02494, EC 3.1.3.74). Catalysed by pyridoxal phosphatase: PDXP; pyridoxal phosphate phosphatase PHOSPHO2: PHOSPHO2.
* D-Gluconic acid <=> D-Glucono-1,5-lactone. D-Glucono-1,5-lactone + H2O <=> D-Gluconic acid (R01519, EC 3.1.1.17). Catalysed by gluconolactonase: LOC102113789, LOC102113972.
* D-Gluconic acid <=> 6-Phospho-D-gluconate. ATP + D-Gluconic acid <=> ADP + 6-Phospho-D-gluconate (R01737, EC 2.7.1.12). Catalysed by gluconokinase: IDNK (102101830).
* Tryptamine <=> Indole-3-acetaldehyde. Tryptamine + H2O + Oxygen <=> Indole-3-acetaldehyde + Ammonia + Hydrogen peroxide (R02173, EC 1.4.3.22, 1.4.3.4). Catalysed by monoamine oxidase: MAOB, 102105564; diamine oxidase: AOC1 (102101625).
* Pregnenolone <=> 3beta-Hydroxypregn-5-en-20-one sulfate. Pregnenolone + Sulfate <=> 3beta-Hydroxypregn-5-en-20-one sulfate + H2O (R08942, EC 3.1.6.2). Catalysed by steryl-sulfatase: STS.
* Pregnenolone <=> 3beta-Hydroxypregn-5-en-20-one sulfate. Pregnenolone + 3'-Phosphoadenylyl sulfate <=> 3beta-Hydroxypregn-5-en-20-one sulfate + Adenosine 3',5'-bisphosphate (R08978, EC 2.8.2.2). Catalysed by alcohol sulfotransferase: 102107518.
* 17alpha-Hydroxyprogesterone <=> Androstenedione. 17alpha-Hydroxyprogesterone + [Reduced NADPH---hemoprotein reductase] + Oxygen <=> Androstenedione + Acetate + [Oxidized NADPH---hemoprotein reductase] + H2O (R08518, EC 1.14.14.32). Catalysed by steroid 17alpha-monooxygenase / 17alpha-hydroxyprogesterone deacetylase: CYP17A1.
* Androstenedione <=> 11beta-Hydroxyandrost-4-ene-3,17-dione. 2 Reduced adrenal ferredoxin + Androstenedione + Oxygen + 2 H+ <=> 11beta-Hydroxyandrost-4-ene-3,17-dione + 2 Oxidized adrenal ferredoxin + H2O (R02725, EC 1.14.15.4). Catalysed by steroid 11beta-monooxygenase: 102113159.
* 11beta-Hydroxyandrost-4-ene-3,17-dione <=> Adrenosterone. 11beta-Hydroxyandrost-4-ene-3,17-dione + NADP+ <=> Adrenosterone + NADPH + H+ (R04758, EC 1.1.1.146). Catalysed by corticosteroid 11-beta-dehydrogenase isozyme 1: 102101549, HSD11B1L, 102113769.
* Androstenedione <=> 5alpha-Androstane-3,17-dione. 5alpha-Androstane-3,17-dione + NADP+ <=> Androstenedione + NADPH + H+ (R10242, EC 1.3.1.22). Catalysed by 3-oxo-5-alpha-steroid 4-dehydrogenase 1: SRD5A1; 3-oxo-5-alpha-steroid 4-dehydrogenase 2: SRD5A2; 3-oxo-5-alpha-steroid 4-dehydrogenase 3 / polyprenol reductase: SRD5A3.
* Androsterone <=> 5alpha-Androstane-3,17-dione. Androsterone + NAD+ <=> 5alpha-Androstane-3,17-dione + NADH + H+ (R02476, EC 1.1.1.-). Catalysed by 11-cis-retinol dehydrogenase / 3alpha-hydroxysteroid dehydrogenase: RDH5.
* Androsterone <=> Androsterone glucuronide. Androsterone + UDP-glucuronate <=> Androsterone glucuronide + UDP (R02478, EC 2.4.1.17). Catalysed by glucuronosyltransferase: 102109386, 102110113, 102110485, 102114339, 106628803.
* Progesterone <=> 5beta-Pregnane-3,20-dione. 5beta-Pregnane-3,20-dione + Acceptor <=> Progesterone + Reduced acceptor (R02215, EC 1.3.99.6). Catalysed by 3-oxo-5-beta-steroid 4-dehydrogenase: AKR1D1.
* Progesterone <=> 11beta-Hydroxyprogesterone. Progesterone + 2 Reduced ferredoxin + Oxygen + 2 H+ <=> 11beta-Hydroxyprogesterone + 2 Oxidized ferredoxin + H2O (R02218, EC 1.14.15.4). Catalysed by steroid 11beta-monooxygenase: 102113159.
* 11beta-Hydroxyprogesterone <=> Corticosterone. 11beta-Hydroxyprogesterone + [Reduced NADPH---hemoprotein reductase] + Oxygen <=> Corticosterone + [Oxidized NADPH---hemoprotein reductase] + H2O (R03849, EC 1.14.14.16). Catalysed by steroid 21-monooxygenase: CYP21A2.
* Progesterone <=> 5beta-Pregnane-3,20-dione. Progesterone + NADPH + H+ <=> 5beta-Pregnane-3,20-dione + NADP+ (R02219, EC 1.3.1.3). Catalysed by 3-oxo-5-beta-steroid 4-dehydrogenase: AKR1D1.
* Dehydroepiandrosterone <=> Dehydroepiandrosterone sulfate. Dehydroepiandrosterone sulfate + H2O <=> Dehydroepiandrosterone + Sulfate (R03404, EC 3.1.6.2). Catalysed by steryl-sulfatase: STS.
* Dehydroepiandrosterone <=> Dehydroepiandrosterone sulfate. 3'-Phosphoadenylyl sulfate + Dehydroepiandrosterone <=> Adenosine 3',5'-bisphosphate + Dehydroepiandrosterone sulfate (R03405, EC 2.8.2.2). Catalysed by alcohol sulfotransferase: 102107518.
* Estrone <=> Estradiol-17beta. Estradiol-17beta + NAD+ <=> Estrone + NADH + H+ (R02352, EC 1.1.1.62). Catalysed by 17beta-estradiol 17-dehydrogenase: HSD17B1 (102100450); 17beta-estradiol 17-dehydrogenase / very-long-chain 3-oxoacyl-CoA reductase: HSD17B12 (102106801); 17beta-estradiol 17-dehydrogenase / 3alpha(17beta)-hydroxysteroid dehydrogenase (NAD+): HSD17B2; 17beta-estradiol 17-dehydrogenase / 3beta-hydroxysteroid 3-dehydrogenase: HSD17B7.
* Estradiol-17beta <=> 19-Oxotestosterone. 19-Oxotestosterone + Oxygen + [Reduced NADPH---hemoprotein reductase] <=> Estradiol-17beta + Formate + [Oxidized NADPH---hemoprotein reductase] + H2O (R03087, EC 1.14.14.14). Catalysed by aromatase: CYP19A1.
* 19-Oxotestosterone <=> 19-Hydroxytestosterone. 19-Hydroxytestosterone + [Reduced NADPH---hemoprotein reductase] + Oxygen <=> 19-Oxotestosterone + [Oxidized NADPH---hemoprotein reductase] + 2 H2O (R04761, EC 1.14.14.14). Catalysed by aromatase: CYP19A1.
* 19-Hydroxytestosterone <=> Testosterone. Testosterone + [Reduced NADPH---hemoprotein reductase] + Oxygen <=> 19-Hydroxytestosterone + [Oxidized NADPH---hemoprotein reductase] + H2O (R02501, EC 1.14.14.14). Catalysed by aromatase: CYP19A1.
* Testosterone <=> Androstenediol. Testosterone + H+ + NADH <=> Androstenediol + NAD+ (R02499, EC 1.1.1.145, 5.3.3.1). Catalysed by 3beta-hydroxy-Delta5-steroid dehydrogenase / steroid Delta-isomerase: 102101526.
* Estriol <=> 16alpha-Hydroxyestrone. Estriol + NAD+ <=> 16alpha-Hydroxyestrone + NADH + H+ (R04681, EC 1.1.1.62). Catalysed by 17beta-estradiol 17-dehydrogenase: HSD17B1; 17beta-estradiol 17-dehydrogenase / very-long-chain 3-oxoacyl-CoA reductase: HSD17B12; 17beta-estradiol 17-dehydrogenase / 3alpha(17beta)-hydroxysteroid dehydrogenase (NAD+): HSD17B2; 17beta-estradiol 17-dehydrogenase / 3beta-hydroxysteroid 3-dehydrogenase: HSD17B7.
* Estriol <=> 16alpha-Hydroxyestrone. Estriol + NADP+ <=> 16alpha-Hydroxyestrone + NADPH + H+ (R04682, EC 1.1.1.62). Catalysed by 17beta-estradiol 17-dehydrogenase: HSD17B1; 17beta-estradiol 17-dehydrogenase / very-long-chain 3-oxoacyl-CoA reductase: HSD17B12; 17beta-estradiol 17-dehydrogenase / 3alpha(17beta)-hydroxysteroid dehydrogenase (NAD+): HSD17B2; 17beta-estradiol 17-dehydrogenase / 3beta-hydroxysteroid 3-dehydrogenase: HSD17B7.
* Estrone <=> Estradiol-17beta. Estradiol-17beta + NADP+ <=> Estrone + NADPH + H+ (R02353, EC 1.1.1.62). Catalysed by 17beta-estradiol 17-dehydrogenase: HSD17B1; 17beta-estradiol 17-dehydrogenase / very-long-chain 3-oxoacyl-CoA reductase: HSD17B12; 17beta-estradiol 17-dehydrogenase / 3alpha(17beta)-hydroxysteroid dehydrogenase (NAD+): HSD17B2; 17beta-estradiol 17-dehydrogenase / 3beta-hydroxysteroid 3-dehydrogenase: HSD17B7.
* Estrone <=> 16alpha-Hydroxyestrone. Estrone + H+ + Oxygen + NADPH <=> 16alpha-Hydroxyestrone + NADP+ + H2O (R02356, EC 1.14.14.1). Catalysed by cytochrome P450 family 3 subfamily A: 102105124, 102105300.
* Thymine <=> Thymidine. Thymidine + Orthophosphate <=> Thymine + 2-Deoxy-D-ribose 1-phosphate (R01570, EC 2.4.2.4). Catalysed by thymidine phosphorylase: TYMP (102112523).
* Thymidine <=> dTMP. ATP + Thymidine <=> ADP + dTMP (R01567, EC 2.7.1.21). Catalysed by thymidine kinase: TK1 (102107197), TK2 (102111849).
* dTMP <=> dTDP. dTDP + H2O <=> dTMP + Orthophosphate (R02092, EC 3.6.1.5). Catalysed by apyrase: ENTPD3, 102105445, ENTPD8, ENTPD1.
* dTDP <=> dTTP. dTTP + H2O <=> dTDP + Orthophosphate (R02095, EC 3.6.1.5). Catalysed by apyrase: ENTPD3, 102105445, ENTPD8, ENTPD1.
* dTTP <=> dTMP. dTTP + H2O <=> dTMP + Diphosphate (R11323, EC 3.6.1.9, 3.6.1.-). Catalysed by ectonucleotide pyrophosphatase/phosphodiesterase family member 1/3: ENPP1, ENPP3; putative bifunctional nucleoside triphosphate pyrophosphatase / methyltransferase: ASMTL.
* Thymidine <=> dTMP. dTMP + H2O <=> Thymidine + Orthophosphate (R01569, EC 3.1.3.5, 3.1.3.89). Catalysed by 5'-nucleotidase: NT5C, NT5C1B, NT5C2, NT5M, NT5DC4, LOC102112924, NT5C1A; 5'-deoxynucleotidase: HDDC2; 5'-nucleotidase: NT5E.
* iGb3-Cer + UDP-N-acetyl-D-galactosamine <=> iGb4-Cer. UDP-N-acetyl-D-galactosamine + iGb3-Cer <=> UDP + iGb4-Cer (R11321, EC 2.4.1.79). Catalysed by galactosylgalactosylglucosylceramide beta-D-acetylgalactosaminyltransferase: B3GALNT1.
* iGb4-Cer + UDP-N-acetyl-D-galactosamine <=> (Gal)2 (GalNAc)2 (Glc)1 (Cer)1. UDP-N-acetyl-D-galactosamine + iGb4-Cer <=> UDP + G02977 (R11322, EC 2.4.1.88). Catalysed by globoside alpha-N-acetylgalactosaminyltransferase: GBGT1 (102103511).
* Thomsen-Friedenreich antigen <=> Sialyl T antigen. CMP-N-acetylneuraminate + Thomsen-Friedenreich antigen <=> CMP + Sialyl T antigen (R05913, EC 2.4.3.4). Catalysed by beta-galactoside alpha-2,3-sialyltransferase (sialyltransferase 4A): ST3GAL1 (102106597); beta-galactoside alpha-2,3-sialyltransferase (sialyltransferase 4B): ST3GAL2 (102113686).
* Sialyl T antigen <=> (Gal)1 (GalNAc)1 (Neu5Ac)2 (Ser/Thr)1. CMP-N-acetylneuraminate + Sialyl T antigen <=> CMP + G00027 (R05914, EC 2.4.3.3, 2.4.3.7). Catalysed by N-acetylgalactosaminide alpha-2,6-sialyltransferase (sialyltransferase 7C): ST6GALNAC3 (102101449); N-acetylgalactosaminide alpha-2,6-sialyltransferase (sialyltransferase 7D): ST6GALNAC4 (102109129); alpha-N-acetylgalactosaminide alpha-2,6-sialyltransferase (sialyltransferase 7A): ST6GALNAC1 (102104528); alpha-N-acetylgalactosaminide alpha-2,6-sialyltransferase (sialyltransferase 7B): ST6GALNAC2 (102107675).
* (GalNAc)1 (GlcNAc)1 (Ser/Thr)1 <=> (Gal)1 (GalNAc)1 (GlcNAc)1 (Ser/Thr)1. UDP-D-galactose + G00031 <=> UDP + G00032 (R07628, EC 2.4.1.-). Catalysed by beta-1,4-galactosyltransferase 5: B4GALT5.
* Biotin <=> Biotinyl-5'-AMP. ATP + Biotin <=> Diphosphate + Biotinyl-5'-AMP (R01074, EC 6.3.4.10, 6.3.4.11, 6.3.4.15, 6.3.4.9). Catalysed by biotin---protein ligase: HLCS (102113505).
* Biotinyl-5'-AMP <=> Holo-[carboxylase]. Biotinyl-5'-AMP + Apo-[carboxylase] <=> AMP + Holo-[carboxylase] (R05145, EC 6.3.4.10, 6.3.4.11, 6.3.4.15, 6.3.4.9). Catalysed by biotin---protein ligase: HLCS.
* HCO3- <=> CO2. HCO3- + H+ <=> CO2 + H2O (R10092, EC 4.2.1.1). Catalysed by carbonic anhydrase: CA8 (102101138), CA9 (102102515), 102102730, 102102918, 102103109, CA12 (102103542), 102105557, CA14 (102106651), CA6 (102109984), CA7 (102110236), CA5A (102110531); carbonic anhydrase 2: 102102545; carbonic anhydrase 4: CA4 (102105743).
* Starch <=> alpha-D-Glucose. Starch + H2O <=> D-Glucose + Starch (R01790, EC 3.2.1.3). Catalysed by maltase-glucoamylase: SI, 102113603.
* Starch <=> Dextrin. Starch <=> Dextrin + Maltose (R02112, EC 3.2.1.1). Catalysed by alpha-amylase: 102111993.
* Maltodextrin <=> Maltose. Maltodextrin + H2O <=> Maltose (R11262, EC 3.2.1.1). Catalysed by alpha-amylase: 102111993.
* Maltose <=> D-Glucose. Maltose + H2O <=> 2 D-Glucose (R00028, EC 3.2.1.20). Catalysed by alpha-glucosidase: 102112795; maltase-glucoamylase: SI, 102113603; lysosomal alpha-glucosidase: 102101960, GAA; neutral alpha-glucosidase C: GANC.
* S-Adenosyl-L-homocysteine <=> S-Adenosyl-L-methionine. S-Adenosyl-L-methionine + Glycine <=> S-Adenosyl-L-homocysteine + Sarcosine (R00367, EC 2.1.1.20). Catalysed by glycine N-methyltransferase: GNMT (102109993).
* 6-Pyruvoyltetrahydropterin <=> 6-Lactoyl-5,6,7,8-tetrahydropterin. 6-Lactoyl-5,6,7,8-tetrahydropterin + NADP+ <=> 6-Pyruvoyltetrahydropterin + NADPH + H+ (R04285, EC 1.1.1.184, 1.1.1.21). Catalysed by aldehyde reductase: 102105938, 102107917, 102108106, 102108287, 102108600, 102108775; carbonyl reductase 1: 102114609.
* 6-Lactoyl-5,6,7,8-tetrahydropterin <=> Tetrahydrobiopterin. Tetrahydrobiopterin + NADP+ <=> 6-Lactoyl-5,6,7,8-tetrahydropterin + NADPH + H+ (R01813, EC 1.1.1.153). Catalysed by sepiapterin reductase: SPR.
* Tetrahydrobiopterin <=> Dihydrobiopterin. Dihydrobiopterin + NADH + H+ <=> Tetrahydrobiopterin + NAD+ (R01793, EC 1.5.1.34). Catalysed by dihydropteridine reductase: QDPR (102099795).
* 7,8-Dihydrobiopterin <=> Sepiapterin. 7,8-Dihydrobiopterin + NADP+ <=> Sepiapterin + NADPH + H+ (R02975, EC 1.1.1.153, 1.1.1.184). Catalysed by sepiapterin reductase: SPR; carbonyl reductase 1: 102114609.
* Tetrahydrobiopterin <=> Dihydrobiopterin. Dihydrobiopterin + NADPH + H+ <=> Tetrahydrobiopterin + NADP+ (R01794, EC 1.5.1.34). Catalysed by dihydropteridine reductase: QDPR.
* Tetrahydrobiopterin <=> 4a-Hydroxytetrahydrobiopterin. L-Phenylalanine + Tetrahydrobiopterin + Oxygen <=> L-Tyrosine + 4a-Hydroxytetrahydrobiopterin (R07211, EC 1.14.16.1). Catalysed by phenylalanine-4-hydroxylase: PAH.
* 4a-Hydroxytetrahydrobiopterin <=> Dihydrobiopterin. 4a-Hydroxytetrahydrobiopterin <=> Dihydrobiopterin + H2O (R04734, EC 4.2.1.96). Catalysed by 4a-hydroxytetrahydrobiopterin dehydratase: PCBD1 (102101241), PCBD2 (102102015).
* Tetrahydrobiopterin <=> 4a-Hydroxytetrahydrobiopterin. L-Tyrosine + Tetrahydrobiopterin + Oxygen <=> 3,4-Dihydroxy-L-phenylalanine + 4a-Hydroxytetrahydrobiopterin (R07212, EC 1.14.16.2). Catalysed by tyrosine 3-monooxygenase: 102108161, TH.
* Tetrahydrobiopterin <=> 4a-Hydroxytetrahydrobiopterin. L-Tryptophan + Tetrahydrobiopterin + Oxygen <=> 5-Hydroxy-L-tryptophan + 4a-Hydroxytetrahydrobiopterin (R07213, EC 1.14.16.4). Catalysed by tryptophan 5-monooxygenase: TPH2, TPH1.
* Tetrahydrobiopterin <=> 6-(1'-Hydroxy-2'-oxopropyl)-tetrahydropterin. Tetrahydrobiopterin + NADP+ <=> 6-(1'-Hydroxy-2'-oxopropyl)-tetrahydropterin + NADPH + H+ (R11764, EC 1.1.1.21). Catalysed by aldehyde reductase: 102105938, 102107917, 102108106, 102108287, 102108600, 102108775.
* 6-(1'-Hydroxy-2'-oxopropyl)-tetrahydropterin <=> 6-Pyruvoyltetrahydropterin. 6-(1'-Hydroxy-2'-oxopropyl)-tetrahydropterin + NADP+ <=> 6-Pyruvoyltetrahydropterin + NADPH + H+ (R11763, EC 1.1.1.153). Catalysed by sepiapterin reductase: SPR.
* Tetrahydrobiopterin <=> 7,8-Dihydrobiopterin. Tetrahydrobiopterin + NADP+ <=> 7,8-Dihydrobiopterin + NADPH + H+ (R11765, EC 1.5.1.3). Catalysed by dihydrofolate reductase: DHFR.
* Naringenin <=> Naringenin 7-O-beta-D-glucoside. Naringenin 7-O-beta-D-glucoside + H2O <=> Naringenin + beta-D-Glucose (R13081, EC 3.2.1.21). Catalysed by beta-glucosidase: 102101734.
* N-Acetylneuraminate <=> N-Acetyl-D-mannosamine. N-Acetylneuraminate <=> N-Acetyl-D-mannosamine + Pyruvate (R01811, EC 4.1.3.3). Catalysed by N-acetylneuraminate lyase: NPL (102100330).
* Tyramine <=> 4-Hydroxyphenylacetaldehyde. Tyramine + H2O + Oxygen <=> 4-Hydroxyphenylacetaldehyde + Ammonia + Hydrogen peroxide (R02382, EC 1.4.3.21, 1.4.3.4). Catalysed by monoamine oxidase: MAOB, 102105564; primary-amine oxidase: LOC102102104, LOC102102284.
* Very-long-chain acyl-CoA <=> Very-long-chain trans-2,3-dehydroacyl-CoA. Very-long-chain acyl-CoA + NADP+ <=> Very-long-chain trans-2,3-dehydroacyl-CoA + NADPH + H+ (R10828, EC 1.3.1.93). Catalysed by very-long-chain enoyl-CoA reductase: TECR (102099600), TECR (106628096).
* 1,3-Diaminopropane <=> 3-Aminopropanal. 1,3-Diaminopropane + Oxygen + H2O <=> 3-Aminopropanal + Ammonia + Hydrogen peroxide (R03139, EC 1.4.3.21). Catalysed by primary-amine oxidase: LOC102102104, LOC102102284.
* (S)-4-Hydroxymandelonitrile <=> Dhurrin. Dhurrin + H2O <=> (S)-4-Hydroxymandelonitrile + beta-D-Glucose (R10035, EC 3.2.1.21). Catalysed by beta-glucosidase: 102101734.
* Sphinganine <=> Sphinganine 1-phosphate. ATP + Sphinganine <=> ADP + Sphinganine 1-phosphate (R02976, EC 2.7.1.91). Catalysed by sphingosine kinase: SPHK1.
* Sphinganine 1-phosphate <=> Ethanolamine phosphate. Sphinganine 1-phosphate <=> Ethanolamine phosphate + Hexadecanal (R02464, EC 4.1.2.27). Catalysed by sphinganine-1-phosphate aldolase: SGPL1.
* Ethanolamine phosphate <=> Acetaldehyde. Ethanolamine phosphate + H2O <=> Acetaldehyde + Ammonia + Orthophosphate (R00748, EC 4.2.3.2). Catalysed by ethanolamine-phosphate phospho-lyase: ETNPPL (102110492).
* Sphinganine <=> Dihydroceramide. Dihydroceramide + H2O <=> Fatty acid + Sphinganine (R06518, EC 3.5.1.23). Catalysed by dihydroceramidase: ACER3 (102110100); acid ceramidase: ASAH1; neutral ceramidase: ASAH2.
* Sphinganine <=> Sphinganine 1-phosphate. Sphinganine 1-phosphate + H2O <=> Sphinganine + Orthophosphate (R06520, EC 3.1.3.4). Catalysed by phospholipid phosphatase: PLPP2, PLPP1, PLPP3; sphingosine-1-phosphate phosphatase 1: SGPP1 (102108318); sphingosine-1-phosphate phosphotase 2: SGPP2 (102101175).
* Phytosphingosine <=> Phytoceramide. Phytoceramide + H2O <=> Fatty acid + Phytosphingosine (R06528, EC 3.5.1.23). Catalysed by acid ceramidase: ASAH1; neutral ceramidase: ASAH2.
* N-Acylsphingosine <=> Ceramide 1-phosphate. ATP + N-Acylsphingosine <=> ADP + Ceramide 1-phosphate (R01495, EC 2.7.1.138). Catalysed by ceramide kinase: CERK (102107221).
* N-Acylsphingosine <=> Sphingosine. Acyl-CoA + Sphingosine <=> CoA + N-Acylsphingosine (R01496, EC 2.3.1.291, 2.3.1.297, 2.3.1.298, 2.3.1.299). Catalysed by sphingoid base N-stearoyltransferase: CERS1; sphingoid base N-palmitoyltransferase: CERS5, CERS6; very-long-chain ceramide synthase: 102105767, CERS2, CERS4; very-long-chain ceramide synthase / ultra-long-chain ceramide synthase: CERS3.
* Sphingosine <=> Psychosine. UDP-alpha-D-galactose + Sphingosine <=> UDP + Psychosine (R01928, EC 2.4.1.47). Catalysed by ceramide galactosyltransferase: UGT8, 102108262.
* Sphingosine <=> Sphingosine 1-phosphate. Sphingosine 1-phosphate + H2O <=> Sphingosine + Orthophosphate (R06521, EC 3.1.3.4). Catalysed by phospholipid phosphatase: PLPP2, PLPP1, PLPP3; sphingosine-1-phosphate phosphatase 1: SGPP1; sphingosine-1-phosphate phosphotase 2: SGPP2.
* Sphingosine <=> Psychosine. Psychosine + H2O <=> D-Galactose + Sphingosine (R13179, EC 3.2.1.46). Catalysed by galactosylceramidase: GALC (102113858).
* N-Acylsphingosine <=> Glucosylceramide. Glucosylceramide + H2O <=> D-Glucose + N-Acylsphingosine (R01498, EC 3.2.1.45). Catalysed by glucosylceramidase: 102111411, GBA1 (102113709), 102113896; non-lysosomal glucosylceramidase: 102111284.
* N-Acylsphingosine <=> Sphingomyelin. Sphingomyelin + H2O <=> N-Acylsphingosine + Choline phosphate (R02541, EC 3.1.4.12). Catalysed by sphingomyelin phosphodiesterase: SMPD1 (102113323); sphingomyelin phosphodiesterase 2: SMPD2 (102114253); sphingomyelin phosphodiesterase 3: SMPD3 (102104472), 106629034; sphingomyelin phosphodiesterase 4: SMPD4 (102101835); ectonucleotide pyrophosphatase/phosphodiesterase family member 7: ENPP7 (102101799).
* N-Acylsphingosine <=> Galactosylceramide. Galactosylceramide + H2O <=> D-Galactose + N-Acylsphingosine (R03617, EC 3.2.1.46). Catalysed by galactosylceramidase: GALC.
* Galactosylceramide <=> GM4. Galactosylceramide + N-Acetylneuraminate <=> GM4 + H2O (R04018, EC 3.2.1.18). Catalysed by sialidase-1: NEU1 (102114207); sialidase-2/3/4: NEU2 (102099648), NEU4 (102106134), NEU3 (102111154).
* Galactosylceramide <=> Sulfatide. Sulfatide + H2O <=> Galactosylceramide + Sulfate (R04856, EC 3.1.6.8). Catalysed by arylsulfatase A: ARSA (102100828).
* N-Acylsphingosine <=> Ceramide 1-phosphate. Ceramide 1-phosphate + H2O <=> N-Acylsphingosine + Orthophosphate (R06522, EC 3.1.3.4). Catalysed by phospholipid phosphatase: PLPP2, PLPP1, PLPP3; sphingosine-1-phosphate phosphatase 1: SGPP1; sphingosine-1-phosphate phosphotase 2: SGPP2.
